Zeatin biosynthesis in Campylobacter jejuni subsp jejuni NCTC 11168 BN148
Subsystem of AGORA2 Campylobacter jejuni subsp jejuni NCTC 11168 BN148, a genome-scale metabolic model of Campylobacter jejuni subsp jejuni NCTC 11168 BN148, version 2.01. It holds 4 reactions and 4 genes.

- ATP + Dimethylallyl diphosphate + proton <-> Isopentenyladenosine-5-triphosphate + Diphosphate in the cytosol. 2-Isopentenyl-diphosphate:ATP delta2-isopentenyltransferase, encoded by BN148_RS02915 or WP_002858587.1.
- O-Acetyl-L-serine + trans-Zeatin <-> Acetate + proton + Lupinate in the cytosol. O-Acetyl-L-serine acetate-lyase (adding N6-substituted adenine), encoded by WP_002852215.1.
- ADP + Dimethylallyl diphosphate + proton <-> Isopnetenyladenosine-5-diphosphate + Diphosphate in the cytosol. 2-Isopentenyl-diphosphate:ADP delta2-isopentenyltransferase, encoded by BN148_RS02915 or WP_002858587.1.
- 2-[(2R,5Z)-2-Carboxy-4-methylthiazol-5(2H)-ylidene]ethyl phosphate <-> 4-Methyl-5-[2-(phosphonooxy)ethyl]-1,3-thiazole-2-carboxylate in the cytosol. Thiazole tautomerase (TenI), encoded by 1211776.3.1016_3.peg.

Genes: BN148_RS02915, WP_002858587.1, WP_002852215.1, 1211776.3.1016_3.peg